Pathway: C5-Branched dibasic acid metabolism - Ralstonia pseudosolanacearum RS 476
KEGG pathway rpu00660
Organism: Ralstonia pseudosolanacearum RS 476 (Prokaryotes > Bacteria > Betaproteobacteria > Ralstonia)
Derived from the reference map by orthology, which does not show that the pathway is active here.
Only part of this genome's gene assignments is listed here.
Class: Metabolism > Carbohydrate metabolism

[Isoleucine biosynthesis, pyruvate => 2-oxobutanoate (module M00535, partly present)]
(1) Pyruvate => (R)-2-Methylmalate. Reaction R07399.
(2) (R)-2-Methylmalate <=> 2-Methylmaleate. (R)-2-Methylmalate <=> 2-Methylmaleate + H2O (R03896, EC 4.2.1.35). Catalysed by 3-isopropylmalate/(R)-2-methylmalate dehydratase large subunit: leuC (CDC45_10180); 3-isopropylmalate/(R)-2-methylmalate dehydratase small subunit: leuD (CDC45_10175).
(3) 2-Methylmaleate <=> D-erythro-3-Methylmalate. 2-Methylmaleate + H2O <=> D-erythro-3-Methylmalate (R03898, EC 4.2.1.35). Catalysed by 3-isopropylmalate/(R)-2-methylmalate dehydratase large subunit: leuC; 3-isopropylmalate/(R)-2-methylmalate dehydratase small subunit: leuD.
(4) D-erythro-3-Methylmalate <=> 2-Oxobutanoate. 2-Oxobutanoate + CO2 + NADH + H+ <=> D-erythro-3-Methylmalate + NAD+ (R00994, EC 1.1.1.85). Catalysed by 3-isopropylmalate dehydrogenase: leuB (CDC45_10170), CDC45_19265.

[Further reactions]
- Pyruvate => Parapyruvate. Parapyruvate <=> 2 Pyruvate (R00008, EC 4.1.3.17). Catalysed by 4-hydroxy-4-methyl-2-oxoglutarate aldolase: CDC45_23810.
- Pyruvate => (S)-2-Acetolactate. (S)-2-Acetolactate + CO2 <=> 2 Pyruvate (R00226, EC 2.2.1.6). Catalysed by acetolactate synthase I/II/III large subunit: CDC45_06970, ilvB (CDC45_10600); acetolactate synthase I/III small subunit: CDC45_10595.
- Itaconate <=> Itaconyl-CoA. ATP + Itaconate + CoA <=> ADP + Orthophosphate + Itaconyl-CoA (R02404, EC 6.2.1.5). Catalysed by succinyl-CoA synthetase alpha subunit: CDC45_02875; succinyl-CoA synthetase beta subunit: CDC45_02870.
